# Sulfur metabolism - Paenibacillus polymyxa E681
KEGG pathway ppy00920
Organism: Paenibacillus polymyxa E681 (Prokaryotes > Bacteria > Bacilli > Paenibacillus)
Genes are placed on KEGG's reference pathway by orthology. The organism may not use every step.
Class: Metabolism > Energy metabolism

[Cysteine biosynthesis, serine => cysteine (module M00021, complete in this genome)]
1. L-Serine => O-Acetyl-L-serine. L-Serine + Acetyl-CoA <=> O-Acetyl-L-serine + CoA (R00586, EC 2.3.1.30). Catalysed by serine O-acetyltransferase: PPE_04301.
2. O-Acetyl-L-serine + Hydrogen sulfide => L-Cysteine. O-Acetyl-L-serine + Hydrogen sulfide <=> L-Cysteine + Acetate (R00897, EC 2.5.1.47). Catalysed by cysteine synthase: PPE_00064, PPE_00904, PPE_03023.

[Assimilatory sulfate reduction, sulfate => H2S (module M00176, partly present)]
1. Sulfate <=> Adenylyl sulfate. ATP + Sulfate <=> Diphosphate + Adenylyl sulfate (R00529, EC 2.7.7.4). Catalysed by sulfate adenylyltransferase: sat (PPE_04243).
2. Adenylyl sulfate => 3'-Phosphoadenylyl sulfate. ATP + Adenylyl sulfate <=> ADP + 3'-Phosphoadenylyl sulfate (R00509, EC 2.7.1.25). Catalysed by adenylylsulfate kinase: PPE_02436.
3. 3'-Phosphoadenylyl sulfate => Sulfite. Thioredoxin + 3'-Phosphoadenylyl sulfate <=> Thioredoxin disulfide + Sulfite + Adenosine 3',5'-bisphosphate (R02021, EC 1.8.4.8). Catalysed by phosphoadenosine phosphosulfate reductase: PPE_04244.
4. Sulfite <=> Hydrogen sulfide. Reaction R00858 or R00859. No gene is listed for this step.

[Further reactions]
  Thiosulfate => Tetrathionate. 2 Thiosulfate + Decylubiquinone <=> Tetrathionate + Decylubiquinol (R07177, EC 1.8.5.2). Catalysed by thiosulfate dehydrogenase (quinone) large subunit: PPE_00802.
  3'-Phosphoadenylyl sulfate => Adenylyl sulfate. 3'-Phosphoadenylyl sulfate + H2O <=> Adenylyl sulfate + Orthophosphate (R00508, EC 3.1.3.7). Catalysed by bifunctional oligoribonuclease and PAP phosphatase NrnA: PPE_01933.
  O-Succinyl-L-homoserine + Hydrogen sulfide => Succinate + L-Homocysteine. O-Succinyl-L-homoserine + Hydrogen sulfide <=> L-Homocysteine + Succinate (R01288, EC 2.5.1.48). Catalysed by cystathionine gamma-synthase: PPE_01407.
  L-Homocysteine => Hydrogen sulfide. L-Homocysteine + H2O <=> Hydrogen sulfide + Ammonia + 2-Oxobutanoate (R01283, EC 4.4.1.2). Catalysed by cystathionine gamma-lyase / homocysteine desulfhydrase: PPE_02107.
  Thiosulfate => Sulfite. Thiosulfate + Cyanide ion <=> Sulfite + Thiocyanate (R01931, EC 2.8.1.1). Catalysed by thiosulfate/3-mercaptopyruvate sulfurtransferase: PPE_03306.
  L-Homoserine => O-Succinyl-L-homoserine. Succinyl-CoA + L-Homoserine <=> CoA + O-Succinyl-L-homoserine (R01777, EC 2.3.1.46). Catalysed by homoserine O-succinyltransferase/O-acetyltransferase: PPE_01406.
  Alkanesulfonate => Sulfite. Alkanesulfonate + Reduced FMN + Oxygen <=> Aldehyde + FMN + Sulfite + H2O (R07210, EC 1.14.14.5). Catalysed by FMN reductase: PPE_02074.
  Methanesulfonic acid => Sulfite. Methanesulfonic acid + Reduced FMN + Oxygen <=> FMN + Sulfite + H2O + Formaldehyde (R10206, EC 1.14.14.34, 1.14.14.5). Catalysed by FMN reductase: PPE_02074.

[Other genes on the map]
  PPE_04122: sulfate transporter subunit [K23163]
  PPE_04121: sulfate/thiosulfate transporter subunit [K02046]
  PPE_04120: sulfate ABC transporter permease [K02047]
  PPE_01276: spermidine/putrescine ABC transporter ATP-binding protein [K02045; EC 7.3.2.3]

[Modules complete in this genome]
  Cysteine biosynthesis, serine => cysteine (M00021)
